Butanoate metabolism in an organism or community that the file does not name
Subsystem of SRR9275023.asm1 (Gibbons-Lab/2021_microbiome_course_data), a genome-scale metabolic model of an organism or community that the file does not name. It holds 15 reactions and 9 genes.
The model file names no subsystems; reactions are grouped by the subsystem or pathway that their identifiers have in BiGG, VMH, KEGG or MetaCyc, so a group may be only a fragment of its pathway.

1. ACTD_1
   Diacetyl + NADH + H+ → R Acetoin + NAD+  (cytosol)
   Genes: k141_32_16

2. R R  butanediol dehydrogenase (BTDD_RR), EC 1.1.1.4
   R R 2 3 Butanediol + NAD+ ⇌ R Acetoin + H+ + NADH  (cytosol)
   Genes: k141_70_57

3. Alcohol dehydrogenase (butanol) NADP depnedent (ALCD4y), EC 1.1.1.-, 1.1.1.1, 1.1.1.188, 1.1.1.2, 1.1.1.21
   Butanol + NADP+ → Butanal + H+ + NADPH  (cytosol)
   Genes: k141_70_53

4. Butanol synthase (BTS), EC 1.1.1.-
   Butanal + H+ + NADH ⇌ 1-Butanol + NAD+  (cytosol)
   Genes: k141_70_53

5. Butanol synthase (NADPH) (BTS_nadph), EC 1.1.1.-, 1.1.1.1, 1.1.1.188, 1.1.1.2, 1.1.1.21
   Butanal + H+ + NADPH → 1-Butanol + NADP+  (cytosol)
   Genes: k141_33_25 or k141_70_53

6. 3-HYDROXYBUTYRATE-DEHYDROGENASE-RXN (BDH), EC 1.1.1.30
   (R)-3-Hydroxybutanoate + NAD+ ⇌ Acetoacetate + H+ + NADH  (cytosol)
   Genes: k141_31_31

7. BNOCA
   Butanoyl-CoA + H+ + NADPH → Butanal + CoA + NADP+  (cytosol)
   Genes: k141_70_53

8. Butyryl-coA reductase (NADH) (BTCOARx), EC 1.2.1.10, 1.2.1.57, 1.2.1.87
   Butanoyl-CoA + H+ + NADH → Butanal + CoA + NAD+  (cytosol)
   Genes: k141_70_53

9. Butyrate kinase (BUTKr), EC 2.7.2.7
   ATP + Butyrate (n-C4:0) ⇌ ADP + Butanoyl phosphate  (cytosol)

10. Phosphate butyryltransferase (PBUTT), EC 2.3.1.19
   Butanoyl-CoA + Phosphate ⇌ Butanoyl phosphate + CoA  (cytosol)
   Genes: k141_26_15

11. 3-Hydroxybutanoyl-CoA:NADP+ oxidoreductase (HBCO_nadp), EC 1.1.1.157, 1.1.1.35
   Acetoacetyl-CoA + H+ + NADPH ⇌ (S)-3-Hydroxybutanoyl-CoA + NADP+  (cytosol)
   Genes: k141_57_120

12. HCO3 equilibration reaction (HCO3E), EC 4.2.1.1
   CO2 + H2O ⇌ H+ + Bicarbonate  (cytosol)
   Genes: k141_22_11 (can also be spontaneous)

13. HMGL_2
   Hydroxymethylglutaryl CoA → Acetoacetate + Acetyl-CoA  (cytosol)
   Genes: k141_57_120

14. AAAN
   Acetaldehyde + Acetyl-CoA + H+ + NADH ⇌ S-acetoin + CoA + NAD+  (cytosol)
   Genes: k141_60_7

15. SAOR
   Diacetyl + NADH + H+ → S-acetoin + NAD+  (cytosol)
   Genes: k141_32_16